Aminosugar metabolism in Streptococcus mutans TCI 268
Subsystem of AGORA2 Streptococcus mutans TCI 268, a genome-scale metabolic model of Streptococcus mutans TCI 268, version 2.01. It holds 12 reactions and 21 genes.

reaction | equation | compartment | EC | gene rule | PMID
N-Acetylglucosamine Kinase | N-acetyl-D-glucosamine + ATP -> N-acetyl-D-glucosamine 6-phosphate(2-) + ADP + H+ | cytosol | 2.7.1.59 | - | -
Phosphoacetylglucosamine Mutase | N-acetyl-D-glucosamine 6-phosphate(2-) <-> N-Acetyl-D-glucosamine 1-phosphate | cytosol | 5.4.2.3 | KC3_RS0105400 or WP_019320713.1 | -
UDP-N-Acetylglucosamine Diphosphorylase | N-Acetyl-D-glucosamine 1-phosphate + H+ + UTP -> Diphosphate + UDP-N-acetyl-alpha-D-glucosamine(2-) | cytosol | 2.7.7.23 | (KC3_RS0107105 and KC3_RS0107105) or (I6L88_RS02030 [WP_002262950.1] or KC3_RS0106670) | -
UDP-N-acetylglucosamine 2-epimerase | UDP-N-acetyl-alpha-D-glucosamine(2-) <-> UDP-N-acetyl-D-mannosamine | cytosol | 5.1.3.14 | wecB [WP_002263104.1] or WP_019320701.1 or KC3_RS0106250 | -
beta-1,4-N-acetylmannosaminyltransferase | UDP-N-acetyl-D-mannosamine + Undecaprenyl diphospho N-acetyl-glucosamine <-> N-Acetyl-beta-D-mannosaminyl-1,4-N-acetyl-D- glucosaminyldiphosphoundecaprenol + H+ + UDP | cytosol | 2.4.1.187 | - | -
UDP-N-acetyl-D-glucosamine 2-epimerase (Hydrolysis) | H2O + UDP-N-acetyl-alpha-D-glucosamine(2-) <-> N-acetyl-D-mannosamine + H+ + UDP | cytosol | 3.2.1.183, 5.1.3.14, 5.1.3.7 | KC3_RS0106250 or WP_019320701.1 or wecB [WP_002263104.1] | -
UDP-N-Acetylglucosamine 4-Epimerase | UDP-N-acetyl-alpha-D-glucosamine(2-) <-> UDP-N-acetyl-D-galactosamine(2-) | cytosol | 5.1.3.7 | KC3_RS0103860 or KC3_RS0108915 or WP_002262881.1 | -
UDP-N-acetylglucosamine 1-carboxyvinyltransferase (EC 2.5.1.7) | Phosphoenolpyruvate + UDP-N-acetyl-alpha-D-glucosamine(2-) <-> phosphate + UDP-N-acetyl-3-O-(1-carboxyvinyl)-D-glucosamine | cytosol | 2.5.1.7 | KC3_RS0106605 or WP_002266964.1 or WP_002273074.1 or KC3_RS0106820 | -
N-Acetylglucosamine-6-Phosphate Deacetylase | N-acetyl-D-glucosamine 6-phosphate(2-) + H2O -> Acetate + D-Glucosamine 6-phosphate | cytosol | 3.5.1.25 | KC3_RS0101830 or WP_019312492.1 | -
Glucosamine-6-Phosphate Deaminase | D-Glucosamine 6-phosphate + H2O -> D-Fructose 6-phosphate + Ammonium | cytosol | 3.5.99.6 | KC3_RS0102740 or WP_019313897.1 | -
Glutamine-Fructose-6-Phosphate Transaminase | D-Fructose 6-phosphate + L-glutamine -> D-Glucosamine 6-phosphate + L-glutamate | cytosol | 2.6.1.16 | KC3_RS0105195 or KC3_RS0107880 | -
UDPglucosamine 4-epimerase | UDP-glucosamine <-> UDP-galactosamine | cytosol | - | KC3_RS0108915 or WP_002262881.1 or KC3_RS0103860 | -